EMBL GEMs Clostridium formicaceticum ATCC 27076: Reactions with no subsystem
Organism: Clostridium formicaceticum ATCC 27076
22 reactions and 25 genes.

1. Alcohol dehydrogenase (propanol), EC 1.1.1.202
   NAD+ + 1-Propanol <=> H+ + NADH + Propanal  (cytosol)
   Genes: WP_070964475.1

2. Alcohol dehydrogenase (butanol) NADP depnedent, EC 1.1.1, 1.1.1.-, 1.1.1.1
   NADP+ + Butanol => Butanal + H+ + NADPH  (cytosol)
   Genes: WP_070973113.1

3. Arsenate reductase (thioredoxin), EC 1.20.4.4
   Arsenate + Reduced thioredoxin => Arsenite + H2O + Oxidized thioredoxin  (cytosol)
   Genes: WP_070968056.1

4. Glutaredoxin reductase, EC 1.8.4.2
   Glutaredoxin (oxidized) + 2 Reduced glutathione => Glutaredoxin (reduced) + Oxidized glutathione  (cytosol)
   Genes: WP_070967166.1

5. SCYSSL
   2 Reduced glutathione + S-Sulfo-L-cysteine <=> L-Cysteine + Oxidized glutathione + H+ + Sulfite  (cytosol)

6. Cysteine lyase (nadph)
   L-Cysteine + H+ + NADPH => L-Alanine + Hydrogen sulfide + NADP+  (cytosol)
   Genes: WP_070965093.1

7. Biomass reaction
   0.000215957 10-Formyltetrahydrofolate + 0.497466 L-Alanine + 0.000215957 S-Adenosyl-L-methionine + 0.286451 L-Arginine + 0.233442 L-Asparagine + 0.233442 L-Aspartate + 52.4155 ATP + 0.00504062 Calcium + 0.00504062 Chloride + 0.000557809 CoA + 9.68419e-05 Co2+ + 0.129292 CTP + 0.000686609 Cu2+ + 0.0886878 L-Cysteine + 0.0253397 DATP + 0.0261638 DCTP + 0.0261638 DGTP + 0.0253397 DTTP + 0.000215957 FAD + 0.00650293 Fe2+ + 0.00756142 Fe3+ + 0.254849 L-Glutamine + 0.254849 L-Glutamate + 0.59329 Glycine + 0.208303 GTP + 47.0666 H2O + 0.0917461 L-Histidine + 0.281354 L-Isoleucine + 0.189029 Potassium + 0.436303 L-Leucine + 0.332324 L-Lysine + 0.148832 L-Methionine + 0.00840103 Magnesium + 0.000215957 5,10-Methylenetetrahydrofolate + 0.000669178 Mn2+ + 9.68419e-05 Menaquinol 8 + 0.00177318 NAD+ + 0.000432883 NADP+ + 0.179414 L-Phenylalanine + 0.214074 L-Proline + 0.000215957 Pyridoxal 5'-phosphate + 0.000215957 Riboflavin + 0.208977 L-Serine + 0.004201 Sulfate + 0.000215957 5,6,7,8-Tetrahydrofolate + 0.000215957 Thiamine diphosphate + 0.245675 L-Threonine + 0.0550478 L-Tryptophan + 0.133541 L-Tyrosine + 0.0968419 Undecaprenyl-diphospho-N-acetylmuramoyl-(N-acetylglucosamine)-L-ala-D-glu-meso-2,6-diaminopimeloyl-D-ala-D-ala + 0.139553 UTP + 0.409798 L-Valine + 0.000330231 Zinc => 52.2462 ADP + 52.2462 H+ + 52.242 Phosphate + 0.749462 Diphosphate  (cytosol)

8. IMP cyclohydrolase, EC 3.5.4.10
   5-Formamido-1-(5-phospho-D-ribosyl)imidazole-4-carboxamide => H2O + IMP  (cytosol)
   Genes: WP_070966109.1

9. Acetohydroxy acid isomeroreductase, EC 1.1.1.86
   (S)-2-Acetolactate + H+ + NADPH => (R)-2,3-Dihydroxy-3-methylbutanoate + NADP+  (cytosol)
   Genes: WP_070967791.1

10. Nicotinate phosphoribosyltransferase
   Nicotinate D-ribonucleotide + Diphosphate <=> H+ + Nicotinate + 5-Phospho-alpha-D-ribose 1-diphosphate  (cytosol)
   Genes: WP_070965312.1

11. NADH oxidase, EC 1.6.3.3
   H+ + NADH + O2 => Hydrogen peroxide + NAD+  (cytosol)
   Genes: WP_070966717.1 and WP_070966719.1

12. Phosphoglycerate kinase
   3-Phospho-D-glyceroyl phosphate + ADP <=> 3-Phospho-D-glycerate + ATP  (cytosol)
   Genes: WP_070972244.1

13. Phosphoglycerate mutase, EC 5.4.2.12
   3-Phospho-D-glycerate <=> D-Glycerate 2-phosphate  (cytosol)
   Genes: WP_070972238.1

14. Acetaldehyde:ferredoxin oxidoreductase
   Acetaldehyde + H2O + Ferredoxin (oxidized form 4:2) => Acetate + 3 H+ + Ferredoxin (reduced form 4:2)  (cytosol)
   Genes: WP_070964744.1

15. Ferredoxin : nadp reductase
   H+ + NADH + 2 NADP+ + Ferredoxin (reduced form 4:2) => NAD+ + 2 NADPH + Ferredoxin (oxidized form 4:2)  (cytosol)
   Genes: WP_070967205.1

16. Carbon monoxide dehydrogenase / acetyl-CoA synthase 2
   H2O + Carbon monoxide + Ferredoxin (oxidized form 4:2) => CO2 + 2 H+ + Ferredoxin (reduced form 4:2)  (cytosol)
   Genes: WP_070971788.1 and WP_070971790.1 and WP_070971793.1

17. Nitrogenase
   16 ATP + 16 H2O + 4 Ferredoxin (reduced form 4:2) + Nitrogen => 16 ADP + 6 H+ + H2 + 2 Ammonium + 16 Phosphate + 4 Ferredoxin (oxidized form 4:2)  (cytosol)
   Genes: WP_070968442.1 and WP_070968450.1 and WP_070968452.1

18. Oxygen Independent coproporphyrinogen-III oxidase
   2 S-Adenosyl-L-methionine + Coproporphyrinogen III + 2 NADPH + 2 Ferredoxin (oxidized form 4:2) => 2 CO2 + 2 5'-Deoxyadenosine + 2 H+ + 2 L-Methionine + 2 NADP+ + Protoporphyrinogen IX + 2 Ferredoxin (reduced form 4:2)  (cytosol)
   Genes: WP_070971282.1

19. Pyruvate synthase
   CoA + Pyruvate + Ferredoxin (oxidized form 4:2) <=> Acetyl-CoA + CO2 + H+ + Ferredoxin (reduced form 4:2)  (cytosol)
   Genes: WP_070964616.1 or WP_070967865.1

20. Cystathionine g lyase
   H2O + L Cystathionine => 2-Oxobutanoate + L-Cysteine + Ammonium  (cytosol)
   Genes: WP_070971591.1

21. Cystathionine b lyase
   H2O + L Cystathionine => L-Homocysteine + Ammonium + Pyruvate  (cytosol)
   Genes: WP_070971588.1

22. Cystathionine b synthase
   L-Homocysteine + L-Serine => H2O + L Cystathionine  (cytosol)